Pathway: Selenocompound metabolism - Methylobacterium sp. CLZ
KEGG pathway mecl00450
Organism: Methylobacterium sp. CLZ (Prokaryotes > Bacteria > Alphaproteobacteria > Methylobacterium)
Derived from the reference map by orthology, which does not show that the pathway is active here.
Only part of this genome's gene assignments is listed here.
Class: Metabolism > Metabolism of other amino acids

## Reactions
* L-Selenocysteine => L-Alanine + Hydrogen selenide. L-Selenocysteine + Reduced acceptor <=> Hydrogen selenide + L-Alanine + Acceptor (R03599, EC 4.4.1.16). Catalysed by cysteine desulfurase / selenocysteine lyase: sufS (CLZ_07115), sufS (CLZ_19635).
* Selenate => Adenylyl selenate. ATP + Selenate <=> Diphosphate + Adenylyl selenate (R04929, EC 2.7.7.4). Catalysed by sulfate adenylyltransferase subunit 1: cysN (CLZ_10080); sulfate adenylyltransferase subunit 2: cysD (CLZ_10085).
* L-Selenocysteine => L-Selenocystathionine. O-Phosphorylhomoserine + L-Selenocysteine <=> L-Selenocystathionine + Orthophosphate (R04944, EC 2.5.1.48). Catalysed by cystathionine gamma-synthase: CLZ_13055.
* L-Selenocystathionine => Selenohomocysteine. L-Selenocystathionine + H2O <=> Selenohomocysteine + Ammonia + Pyruvate (R04941, EC 4.4.1.13). Catalysed by cysteine-S-conjugate beta-lyase: metC (CLZ_21030).
* Selenohomocysteine => L-Selenomethionine. Selenohomocysteine + 5-Methyltetrahydropteroyltri-L-glutamate <=> L-Selenomethionine + Tetrahydropteroyltri-L-glutamate (R09365, EC 2.1.1.13). Catalysed by 5-methyltetrahydrofolate--homocysteine methyltransferase: metH (CLZ_07600).
* L-Selenomethionine => Selenomethionyl-tRNA(Met). ATP + L-Selenomethionine + tRNA(Met) <=> AMP + Diphosphate + Selenomethionyl-tRNA(Met) (R04773, EC 6.1.1.10). Catalysed by methionyl-tRNA synthetase: CLZ_20650.
* L-Selenocysteine => L-Selenocystathionine. O-Succinyl-L-homoserine + L-Selenocysteine <=> L-Selenocystathionine + Succinate (R04946, EC 2.5.1.48). Catalysed by cystathionine gamma-synthase: CLZ_13055.
